Organism: Saccharomyces cerevisiae
Category: Metabolite Pathway / Metabolic

Description:
The biosynthesis of cardiolipin (CL) begins in the endoplasmic reticulum. Glycerone phosphate interacts with an NADPH resulting in the release of NADP and glycerol 3-phosphate. Glycerol 3-phosphate reacts with glycerol-3-phosphate O-acyltransferase resulting in the release of 1-acyl-sn-glycerol 3-phosphate (lysophosphatidic acid or LysoPA). The resulting compound reacts with an acyl-CoA via lysophosphatidate acyltransferase, resulting in the release of a phosphatidic acid (PA or 1,2-diacyl-sn-glycerol 3-phosphate). Phosphatidic acid is transported to the mitochondrial outer membrane. Once in, it gets transported into the mitochondrial inner membrane. The phosphatidic acid reacts with cytidine triphosphate through a phosphatidate cytidyltransferase resulting in the release of a CDP-diacylglycerol (CDP-DG). The resulting compound reacts with a glycerol 3-phosphate through a CDP-diacylglycerol-glycerol-3-phosphate 3-phosphatidyltransferase resulting in the release of cytidine monophosphate and phosphatidylglycerophosphate (PGP). PGP reacts with phosphatidylglycerophosphatase GEP4 resulting in the release of phosphatidylglycerol (PG). PG reacts with a CDP-DG through a cardiolipin synthase resulting in the release of CL and cytidine monophosphate. Cardiolipin remodelling begins with the removal of an acyl chain to form 1-monolysocardiolipin (1-MLCL) via the lipase Cld1p. This is followed by the enzyme Taz1p transferring an acyl chain from a phospholipid (e.g. phosphatidylcholine) to reform cardiolipin.

Reactions:
1. Hydrogen Ion + Glycerone phosphate + NADPH => NADP + Glycerol 3-phosphate
2. (2E)-Hexadecenoyl-CoA + Glycerol 3-phosphate => Coenzyme A + 1-palmitoylglycerol 3-phosphate; catalysed by Glycerol-3-phosphate O-acyltransferase (GPT2, SCT1)
3. Palmityl-CoA + 1-palmitoylglycerol 3-phosphate => Coenzyme A + PA(14:1(9Z)/14:1(11Z)); catalysed by oleoyl-CoA: lysophosphatidate acyltransferase (LOA1, ALE1, TGL4, SLC1, TGL5)
4. Transport: PA(14:1(9Z)/14:1(11Z)) [Endoplasmic Reticulum] => PA(14:1(9Z)/14:1(11Z)) [Mitochondrial Outer Membrane]; transporter: ERMES COMPLEX (MMM1, MDM12, MDM10, MDM34)
5. Transport: PA(14:1(9Z)/14:1(11Z)) [Mitochondrial Outer Membrane] => PA(14:1(9Z)/14:1(11Z)) [Inner Membrane]; transporter: Ups1/Mdm35p heterodimer (UPS1, MDM35)
6. Cytidine triphosphate + Hydrogen Ion + PA(14:1(9Z)/14:1(11Z)) => CDP-DG(14:1(9Z)/14:1(11Z)) + Pyrophosphate; catalysed by Phosphatidate cytidylyltransferase (CDS1, TAM41); EC 2.7.7.41
7. CDP-DG(14:1(9Z)/14:1(11Z)) + Glycerol 3-phosphate => Cytidine monophosphate + PGP(16:0/16:0) + Hydrogen Ion; catalysed by CDP-diacylglycerol--glycerol-3-phosphate 3-phosphatidyltransferase (PGS1); EC 2.7.8.5
8. Water + PGP(16:0/16:0) => PG(16:0/16:0) + Phosphate; catalysed by Phosphatidylglycerophosphatase GEP4, mitochondrial (GEP4); EC 3.1.3.27
9. PG(16:0/16:0) + CDP-DG(18:1(9Z)/20:0) => Cytidine monophosphate + CL(14:1(9Z)/14:1(11Z)/18:1(9Z)/20:0) + Hydrogen Ion; catalysed by Cardiolipin synthase (CMP-forming) (CRD1); EC 2.7.8.41
10. CL(14:1(9Z)/14:1(11Z)/18:1(9Z)/20:0) => CL(14:1(9Z)/14:1(11Z)/18:1(9Z)/20:0) (the change is not specified)
11. CL(14:1(9Z)/14:1(11Z)/18:1(9Z)/20:0) => 1-MLCL(0:0/16:0/16:0/16:0); catalysed by lipase Cldp1 (CENPK1137D_3078)
12. 1-MLCL(0:0/16:0/16:0/16:0) => 2-MLCL(16:0/16:0/16:0/0:0)
13. 2-MLCL(16:0/16:0/16:0/0:0) => 2-MLCL(16:0/16:0/16:0/0:0) (the change is not specified)
14. 2-MLCL(16:0/16:0/16:0/0:0) => CL(14:1(9Z)/14:1(11Z)/18:1(9Z)/20:0); catalysed by transacylase Taz1p (CENPK1137D_1833)

Proteins:
Glycerol-3-phosphate O-acyltransferase 2 (GPT2, P36148); Glycerol-3-phosphate O-acyltransferase 1 (SCT1, P32784); acyl-CoA:lyso-phospholipid acyltransferase (ALE1, Q08548); Probable 1-acyl-sn-glycerol-3-phosphate acyltransferase (SLC1, P33333); Lipase 4 (TGL4, P36165); Lysophosphatidic acid:oleoyl-CoA acyltransferase 1 (LOA1, Q06508); Lipase 5 (TGL5, Q12043); CDP-diacylglycerol--glycerol-3-phosphate 3-phosphatidyltransferase (PGS1, P25578); Phosphatidate cytidylyltransferase, mitochondrial (TAM41, P53230); Phosphatidylglycerophosphatase GEP4, mitochondrial (GEP4, P38812); Protein UPS1, mitochondrial (UPS1, Q05776); Mitochondrial distribution and morphology protein 34 (MDM34, P53083); Phosphatidate cytidylyltransferase (CDS1, P38221); Mitochondrial distribution and morphology protein 35 (MDM35, O60200); Maintenance of mitochondrial morphology protein 1 (MMM1, P41800); Mitochondrial distribution and morphology protein 10 (MDM10, P18409); Mitochondrial distribution and morphology protein 12 (MDM12, Q92328); Cardiolipin synthase (CMP-forming) (CRD1, Q07560); lipase Cldp1 (CENPK1137D_3078, N1P9W4); transacylase Taz1p (CENPK1137D_1833, N1NWI7)

Metabolites:
(2E)-Hexadecenoyl-CoA; 1-MLCL(0:0/16:0/16:0/16:0); 1-palmitoylglycerol 3-phosphate; 2-MLCL(16:0/16:0/16:0/0:0); CDP-DG(14:1(9Z)/14:1(11Z)); CDP-DG(18:1(9Z)/20:0); CL(14:1(9Z)/14:1(11Z)/18:1(9Z)/20:0); Coenzyme A; Cytidine monophosphate; Cytidine triphosphate; Glycerol 3-phosphate; Glycerone phosphate; Hydrogen Ion; NADP; NADPH; PA(14:1(9Z)/14:1(11Z)); PG(16:0/16:0); PGP(16:0/16:0); Palmityl-CoA; Phosphate; Pyrophosphate; Water

References:
PMID 8196651, PMID 7961476, PMID 15210723, PMID 7476212, PMID 8789261, PMID 9169874, PMID 11544256, PMID 8196765, PMID 24374639, PMID 7608137, PMID 1332308, PMID 8972579, PMID 8203164

Pathway: Cardiolipin Biosynthesis CL(14:1(9Z)/14:1(11Z)/18:1(9Z)/20:0) (SMP0009632, PW010490)